PP2016-00593DR3_Data3Model_Photoautotrophy (Apolinario8/UC_projeto): Inositol phosphate metabolism
Organism: an organism or community that the file does not name
10 reactions and 5 genes.
The model file names no subsystems; reactions are grouped by the subsystem or pathway that their identifiers have in BiGG, VMH, KEGG or MetaCyc, so a group may be only a fragment of its pathway.

1. inositol-tetrakisphosphate 1-kinase (ITK1K)
   ATP + H+ + 1D-myo-Inositol 3,4,5,6-tetrakisphosphate → ADP + 1D-myo-Inositol 1,3,4,5,6-pentakisphosphate  (cytoplasm)
   Genes: genemark_Scaffold_1014-abinit-gene-0.15

2. inositol-tetrakisphosphate 5-kinase (ITKK)
   ATP + H+ + 1D-myo-Inositol 1,3,4,6-tetrakisphosphate → ADP + 1D-myo-Inositol 1,3,4,5,6-pentakisphosphate  (cytoplasm)
   Genes: genemark_Scaffold_1858-abinit-gene-0.6

3. inositol-tetrakisphosphate 1-kinase (ITKPK)
   ATP + 1D-myo-Inositol 1,3,4-trisphosphate → ADP + H+ + 1D-myo-Inositol 1,3,4,5-tetrakisphosphate  (cytoplasm)
   Genes: genemark_Scaffold_1014-abinit-gene-0.15

4. D-myo-Inositol 1,3,4,5-tetrakisphosphate 3-phosphohydrolase (MITKP)
   H2O + 1D-myo-Inositol 1,3,4,5-tetrakisphosphate → 1D-myo-Inositol 1,4,5-trisphosphate + Phosphate  (cytoplasm)

5. ATP:1D-myo-inositol-1,4,5-trisphosphate 6-phosphotransferase (AMITP)
   ATP + 1D-myo-Inositol 1,4,5-trisphosphate → ADP + H+ + 1D-myo-Inositol 1,4,5,6-tetrakisphosphate  (cytoplasm)
   Genes: genemark_Scaffold_1858-abinit-gene-0.6

6. ATP:1D-myo-Inositol 1,4,5,6-tetrakisphosphate phosphotransferase (AMITKP)
   ATP + H+ + 1D-myo-Inositol 1,4,5,6-tetrakisphosphate → ADP + 1D-myo-Inositol 1,3,4,5,6-pentakisphosphate  (cytoplasm)
   Genes: genemark_Scaffold_1858-abinit-gene-0.6

7. myo-inositol-3-phosphate synthase (g6p-A) (MI3PSA)
   alpha-D-glucose 6 phosphate → 1D-myo-Inositol 3-phosphate  (cytoplasm)
   Genes: maker_Scaffold_1520-augustus-gene-0.41

8. 1D-myo-Inositol 3-phosphate phosphohydrolase (MI3PP), EC 3.1.3.25
   H2O + 1D-myo-Inositol 3-phosphate → myo-Inositol + Phosphate  (cytoplasm)
   Genes: (maker_Scaffold_240-augustus-gene-0.238) or (maker_Scaffold_117-snap-gene-0.87)

9. myo-inositol-3-phosphate synthase (g6p-B) (MI3PSB), EC 5.5.1.4
   beta-D-glucose 6-phosphate → 1D-myo-Inositol 3-phosphate  (cytoplasm)
   Genes: maker_Scaffold_1520-augustus-gene-0.41

10. 1D-myo-Inositol 4-phosphate phosphohydrolase (MI4PP), EC 3.1.3.25
   H2O + 1D-myo-Inositol 4-phosphate → myo-Inositol + Phosphate  (cytoplasm)
   Genes: (maker_Scaffold_240-augustus-gene-0.238) or (maker_Scaffold_117-snap-gene-0.87)